tRNA metabolism in Saccharomyces cerevisiae S288C
Subsystem of tarmod3 (hongzhonglu/AlphaGEM), a genome-scale metabolic model of Saccharomyces cerevisiae S288C. It holds 40 reactions and 39 genes.

1. arginyl-tRNA synthetase, EC 6.1.1.19
   ATP + L-arginine + tRNA(Arg) -> AMP + Arg-tRNA(Arg) + diphosphate  (mitochondrion)
   Genes: O74781

2. Asparaginyl-tRNA synthetase, EC 6.1.1.22
   ATP + L-asparagine + tRNA(Asn) -> AMP + Asn-tRNA(Asn) + diphosphate  (cytosol)
   Genes: O94567
   Evidence: PMID 9605503

3. asparaginyl-tRNA synthetase, miotchondrial, EC 6.1.1.22
   ATP + L-asparagine + tRNA(Asn) -> AMP + Asn-tRNA(Asn) + diphosphate  (mitochondrion)
   Genes: Q9P6I0
   Evidence: PMID 9605503

4. Aspartyl-tRNA synthetase, EC 6.1.1.12
   ATP + L-aspartate + tRNA(Asp) -> AMP + Asp-tRNA(Asp) + diphosphate  (cytosol)
   Genes: O74407
   Evidence: PMID 3902099

5. Aspartyl-tRNA synthetase, EC 6.1.1.12
   ATP + L-aspartate + tRNA(Asp) -> AMP + Asp-tRNA(Asp) + diphosphate  (mitochondrion)
   Genes: O74858 or O94242
   Evidence: PMID 2668951

6. cysteinyl-tRNA synthetase, EC 6.1.1.16
   ATP + L-cysteine + tRNA(Cys) -> AMP + Cys-tRNA(Cys) + diphosphate  (cytosol)
   Genes: O14160 or Q09860
   Evidence: PMID 9523015

7. glutaminyl-tRNA synthetase, EC 6.1.1.18
   ATP + L-glutamine + tRNA(Gln) -> AMP + diphosphate + Gln-tRNA(Gln)  (cytosol)
   Genes: Q9Y7Y8
   Evidence: PMID 2991203

8. glutamyl-tRNA synthetase, EC 6.1.1.17
   ATP + L-glutamate + tRNA(Glu) -> AMP + diphosphate + Glu-tRNA(Glu)  (cytosol)
   Genes: O13775

9. histidyl-tRNA synthetase, EC 6.1.1.21
   ATP + L-histidine + tRNA(His) -> AMP + diphosphate + His-tRNA(His)  (cytosol)
   Genes: O43011
   Evidence: PMID 1459448

10. histidyl-tRNA synthetase, EC 6.1.1.21
   ATP + L-histidine + tRNA(His) -> AMP + diphosphate + His-tRNA(His)  (mitochondrion)
   Genes: O43011
   Evidence: PMID 1459448

11. isoleucyl-tRNA synthetase, EC 6.1.1.5
   ATP + L-isoleucine + tRNA(Ile) -> AMP + diphosphate + Ile-tRNA(Ile)  (cytosol)
   Genes: O14160 or O13651
   Evidence: PMID 7619074

12. isoleucyl-tRNA synthetase, EC 6.1.1.5
   ATP + L-isoleucine + tRNA(Ile) -> AMP + diphosphate + Ile-tRNA(Ile)  (mitochondrion)
   Genes: Q9USL3
   Evidence: PMID 7607232

13. leucyl-tRNA synthetase, EC 6.1.1.4
   ATP + L-leucine + tRNA(Leu) -> AMP + diphosphate + Leu-tRNA(Leu)  (cytosol)
   Genes: Q10490
   Evidence: PMID 9742237

14. leucyl-tRNA synthetase, EC 6.1.1.4
   ATP + L-leucine + tRNA(Leu) -> AMP + diphosphate + Leu-tRNA(Leu)  (mitochondrion)
   Genes: Q09828
   Evidence: PMID 1990003

15. lysyl-tRNA synthetase, EC 6.1.1.6
   ATP + L-lysine + tRNA(Lys) -> AMP + diphosphate + Lys-tRNA(Lys)  (cytosol)
   Genes: Q9UUE6
   Evidence: PMID 2903861

16. lysyl-tRNA synthetase, EC 6.1.1.6
   ATP + L-lysine + tRNA(Lys) -> AMP + diphosphate + Lys-tRNA(Lys)  (mitochondrion)
   Genes: O74858
   Evidence: PMID 2016746

17. methionyl-tRNA synthetase, EC 6.1.1.10
   ATP + L-methionine + tRNA(Met) -> AMP + diphosphate + Met-tRNA(Met)  (cytosol)
   Genes: Q9UUF2
   Evidence: PMID 6304034

18. methionyl-tRNA synthetase, EC 6.1.1.10
   ATP + L-methionine + tRNA(Met) -> AMP + diphosphate + Met-tRNA(Met)  (mitochondrion)
   Genes: O14000
   Evidence: PMID 2645139

19. methionyl-tRNA formyltransferase, EC 2.1.2.9
   10-formyl-THF + Met-tRNA(Met) -> fMet-tRNA(fMet) + H+ + THF  (mitochondrion)
   Genes: Q9UTG6
   Note: alternative MetaNetX ID MNXR124973 (PR #220)

20. phenylalanyl-tRNA synthetase, EC 6.1.1.20
   ATP + L-phenylalanine + tRNA(Phe) -> AMP + diphosphate + Phe-tRNA(Phe)  (cytosol)
   Genes: O42870 and O42849
   Evidence: PMID 3049607

21. phenylalanyl-tRNA synthetase, EC 6.1.1.20
   ATP + L-phenylalanine + tRNA(Phe) -> AMP + diphosphate + Phe-tRNA(Phe)  (mitochondrion)
   Genes: O74952
   Evidence: PMID 3029120

22. prolyl-tRNA synthetase, EC 6.1.1.15
   ATP + L-proline + tRNA(Pro) -> AMP + diphosphate + Pro-tRNA(Pro)  (cytosol)
   Genes: O60155
   Note: model.S(601,719) curated (PR #222)

23. seryl-tRNA synthetase, EC 6.1.1.11
   ATP + L-serine + tRNA(Ser) -> AMP + diphosphate + Ser-tRNA(Ser)  (cytosol)
   Genes: O14018 or Q9UTB2
   Evidence: PMID 3031581

24. threonyl-tRNA synthetase, EC 6.1.1.3
   ATP + L-threonine + tRNA(Thr) -> AMP + diphosphate + Thr-tRNA(Thr)  (cytosol)
   Genes: P87144
   Evidence: PMID 2995918

25. threonyl-tRNA synthetase, EC 6.1.1.3
   ATP + L-threonine + tRNA(Thr) -> AMP + diphosphate + Thr-tRNA(Thr)  (mitochondrion)
   Genes: O13969
   Evidence: PMID 2999113

26. tryptophanyl-tRNA synthetase, EC 6.1.1.2
   ATP + L-tryptophan + tRNA(Trp) -> AMP + diphosphate + Trp-tRNA(Trp)  (cytosol)
   Genes: Q09692
   Evidence: PMID 9046085

27. tryptophanyl-tRNA synthetase, EC 6.1.1.2
   ATP + L-tryptophan + tRNA(Trp) -> AMP + diphosphate + Trp-tRNA(Trp)  (mitochondrion)
   Genes: O42875
   Evidence: PMID 2999114

28. tyrosyl-tRNA synthetase, EC 6.1.1.1
   ATP + L-tyrosine + tRNA(Tyr) -> AMP + diphosphate + Tyr-tRNA(Tyr)  (mitochondrion)
   Genes: O74890
   Evidence: PMID 3315228

29. valyl-tRNA synthetase, EC 6.1.1.9
   ATP + L-valine + tRNA(Val) -> AMP + diphosphate + Val-tRNA(Val)  (cytosol)
   Genes: O75005
   Evidence: PMID 3294828

30. valyl-tRNA synthetase, EC 6.1.1.9
   ATP + L-valine + tRNA(Val) -> AMP + diphosphate + Val-tRNA(Val)  (mitochondrion)
   Genes: O75005
   Evidence: PMID 3294828

31. Glutamyl-tRNA(Gln) amidotransferase subunit B, mitochondrial (Glu-AdT subunit B) (EC 6.3.5.-) (Cytochrome c oxidase assembly factor PET112)
   ATP + H2O + L-glutamyl-tRNA(Gln) + L-glutamine -> ADP + H+ + L-glutamate + phosphate + Gln-tRNA(Gln)  (mitochondrion)
   Genes: Q9UT77
   Note: added after new annotation (PR #142) | model.S(606,3523) curated (PR #222)

32. glutamyl-tRNA synthetase, EC 6.1.1.17
   ATP + L-glutamate + tRNA(Glu) -> AMP + diphosphate + Glu-tRNA(Glu)  (mitochondrion)
   Genes: Q9HDX9
   Evidence: PMID 7607232

33. L-proline:tRNA(Pro) ligase (AMP-forming), EC 6.1.1.15
   ATP + L-proline + tRNA(Pro) -> AMP + diphosphate + Pro-tRNA(Pro)  (mitochondrion)
   Genes: O74765
   Note: added after new annotation (PR #142)

34. D-aminoacyl-tRNA deacylase (DTD) (EC 3.1.1.96) (D-tyrosyl-tRNA(Tyr) deacylase) (Gly-tRNA(Ala) deacylase) (EC 3.1.1.-)
   H2O + Glycyl-tRNA(Ala) <-> H+ + L-glycine + tRNA(Ala)  (cytosol)
   Genes: O14274
   Note: added after new annotation (PR #142) | model.S(601,3584) curated (PR #222)

35. glycyl-tRNA synthetase, EC 6.1.1.14
   ATP + L-glycine + tRNA(Gly) -> AMP + diphosphate + Gly-tRNA(Gly)  (cytosol)
   Genes: O74765 or O13969 or Q10179
   Evidence: PMID 10874035

36. alanyl-tRNA synthetase, EC 6.1.1.7
   ATP + L-alanine + tRNA(Ala) -> Ala-tRNA(Ala) + AMP + diphosphate  (cytosol)
   Genes: O13914
   Evidence: PMID 7761427

37. D-aminoacyl-tRNA deacylase (DTD) (EC 3.1.1.96) (D-tyrosyl-tRNA(Tyr) deacylase) (Gly-tRNA(Ala) deacylase) (EC 3.1.1.-)
   H2O + D-tyrosyl-tRNA(Tyr) <-> H+ + tRNA(Tyr) + D-tyrosine  (cytosol)
   Genes: O14274
   Note: added after new annotation (PR #142)

38. tyrosyl-tRNA synthetase, EC 6.1.1.1
   ATP + L-tyrosine + tRNA(Tyr) -> AMP + diphosphate + Tyr-tRNA(Tyr)  (cytosol)
   Genes: O14055
   Evidence: PMID 8509419

39. arginyl-tRNA synthetase, EC 6.1.1.19
   ATP + L-arginine + tRNA(Arg) -> AMP + Arg-tRNA(Arg) + diphosphate  (cytosol)
   Genes: O74781

40. L-arginyl-tRNA(Arg):protein arginyltransferase, EC 2.3.2.8
   Arg-tRNA(Arg) + generic protein <-> H+ + tRNA(Arg) + L-Arginyl-protein  (cytosol)
   Genes: O14133
   Note: added after new annotation (PR #142)

Genes: O13914, O74781, O94567, Q9P6I0, O74407, O74858, O94242, O14160, Q09860, Q9Y7Y8, O13775, Q9HDX9, O74765, O13969, Q10179, O43011, O13651, Q9USL3, Q10490, Q09828, Q9UUE6, Q9UTG6, Q9UUF2, O14000, O42870, O42849, O74952, O60155, O14018, Q9UTB2, P87144, Q09692, O42875, O14055, O74890, O75005, Q9UT77, O14274, O14133